One subsystem of Bacteroides_12 (cgj-tang/MAMBO_MCMC_run), a genome-scale metabolic model of an organism or community that the file does not name: 10 reactions and 14 genes.
The model file names no subsystems; reactions are grouped by the subsystem or pathway that their identifiers have in BiGG, VMH, KEGG or MetaCyc, so a group may be only a fragment of its pathway.

1. GDP-L-fucose:NADP+ 4-oxidoreductase (3,5-epimerizing), EC 1.1.1.271
   NADP + GDP-L-fucose <=> NADPH + H+ + GDP-4-dehydro-D-rhamnose  (cytosol_0)
   Genes: (kb|g.244851.CDS.2272) or (kb|g.244851.CDS.4107)

2. D-Fructose 1-phosphate D-glyceraldehyde-3-phosphate-lyase, EC 4.1.2.13
   D-fructose-1-phosphate <=> Glycerone-phosphate + D-Glyceraldehyde  (cytosol_0)
   Genes: kb|g.244851.CDS.1255

3. L-Rhamnulose-1-phosphate lactaldehyde-lyase, EC 4.1.2.19
   L-Rhamnulose 1-phosphate <=> Glycerone-phosphate + L-Lactaldehyde  (cytosol_0)
   Genes: kb|g.244851.CDS.918

4. L-Rhamnose ketol-isomerase, EC 5.3.1.14
   L-Rhamnose <=> L-Rhamnulose  (cytosol_0)
   Genes: kb|g.244851.CDS.224

5. ATP:L-rhamnulose 1-phosphotransferase, EC 2.7.1.5
   ATP + L-Rhamnulose <=> ADP + L-Rhamnulose 1-phosphate  (cytosol_0)
   Genes: kb|g.244851.CDS.73

6. D-Glucitol:NAD+ 2-oxidoreductase, EC 1.1.1.124, 1.1.1.138, 1.1.1.14
   NAD + Sorbitol <=> NADH + H+ + D-Fructose  (cytosol_0)
   Genes: kb|g.244851.CDS.836

7. L-Fucose ketol-isomerase, EC 5.3.1.25, 5.3.1.3
   L-Fucose <=> L-Fuculose  (cytosol_0)
   Genes: kb|g.244851.CDS.522

8. D-Mannose 6-phosphate 1,6-phosphomutase, EC 5.4.2.8
   D-mannose-6-phosphate <=> D-Mannose1-phosphate  (cytosol_0)
   Genes: kb|g.244851.CDS.818

9. GDP:D-mannose-1-phosphate guanylyltransferase, EC 2.7.7.22
   GDP + D-Mannose1-phosphate <=> Phosphate + H+ + GDP-mannose  (cytosol_0)
   Genes: (kb|g.244851.CDS.463) or (kb|g.244851.CDS.4324) or (kb|g.244851.CDS.2363)

10. GDPmannose 4,6-hydro-lyase, EC 4.2.1.47
   GDP-mannose => H2O + GDP-4-dehydro-D-rhamnose  (cytosol_0)
   Genes: (kb|g.244851.CDS.2621) or (kb|g.244851.CDS.4117)

Subsystem: Fructose and mannose metabolism